Cysteine Metabolism in an organism or community that the file does not name
Subsystem of ZS_bin_17_pep (JianfengLiu1/Biohydrogen_GEMs_iMeta), a genome-scale metabolic model of an organism or community that the file does not name. It holds 5 reactions and 6 genes.
The model file names no subsystems; reactions are grouped by the subsystem or pathway that their identifiers have in BiGG, VMH, KEGG or MetaCyc, so a group may be only a fragment of its pathway.

1. 3-sulfino-alanine transaminase (irreversible) (3SALATAi), EC 2.6.1.1
   3-Sulfino-L-alanine + 2-Oxoglutarate + H+ <-> 3-Sulfinopyruvate + L-Glutamate  (cytosol)
   MetaNetX MNXR94980

2. Alanyl aminopeptidase (cys-gly) (AMPTASECG), EC 3.4.11.1, 3.4.11.2, 3.4.11.23, 3.4.13.-, 3.4.13.18
   Cys Gly + H2O -> L-Cysteine + Glycine  (cytosol)
   Genes: ZS_bin_17_GM001107 or (ZS_bin_17_GM000298 and ZS_bin_17_GM000574)
   Rhea 28783, 28784; KEGG R00899; MetaNetX MNXR95828

3. Cysteine Desulfhydrase (CYSDS), EC 4.4.1.1, 4.4.1.28, 4.4.1.8
   L-Cysteine + H2O -> Hydrogen sulfide + Ammonium + Pyruvate  (cytosol)
   Genes: ZS_bin_17_GM001165 or ZS_bin_17_GM001332
   Rhea 24931, 24932; KEGG R00782; MetaNetX MNXR96994

4. ASPA2
   3-Sulfino-L-alanine + 2-Oxoglutarate + H+ -> 3-Sulfinopyruvate + L-Glutamate  (cytosol)
   Genes: ZS_bin_17_GM001019

5. Serine O-acetyltransferase (SERAT), EC 2.3.1.30
   Acetyl-CoA + L-Serine <-> O-Acetyl-L-serine + CoA  (cytosol)
   Rhea 24560, 24561; KEGG R00586; MetaNetX MNXR104275

Genes: ZS_bin_17_GM001107, ZS_bin_17_GM000298, ZS_bin_17_GM000574, ZS_bin_17_GM001019, ZS_bin_17_GM001165, ZS_bin_17_GM001332